One subsystem of AGORA2 Klebsiella pneumoniae subsp pneumoniae 1084, a genome-scale metabolic model of Klebsiella pneumoniae subsp pneumoniae 1084, version 2.01: 14 reactions and 21 genes.
Reactions are grouped by the subsystem they have in other AGORA2 strains.

1. Erythrose 4-phosphate dehydrogenase, EC 1.2.1.72
   D-Erythrose 4-phosphate + H2O + NAD+ <-> 4-Phospho-D-erythronate + 2 H+ + NADH  (cytoplasm)
   Genes: A79E_RS14060 or A79E_RS15350 or A79E_RS03870
   MetaNetX MNXR1822

2. Erythronate 4-phosphate (4per) dehydrogenase, EC 1.1.1.290
   4-Phospho-D-erythronate + NAD+ <-> H+ + NADH + 2-Oxo-3-hydroxy-4-phosphobutanoate  (cytoplasm)
   Genes: A79E_RS07155 or WP_002913228.1
   MetaNetX MNXR4160

3. O-Phospho-4-hydroxy-L-threonine:2-oxoglutarate aminotransferase, EC 2.6.1.52
   L-glutamate + 2-Oxo-3-hydroxy-4-phosphobutanoate <-> 2-Oxoglutarate + O-Phospho-4-hydroxy-L-threonine  (cytoplasm)
   Genes: A79E_RS16990
   MetaNetX MNXR32039

4. 4-Hydroxy-L-threonine synthase, EC 4.2.3.1
   H2O + O-Phospho-4-hydroxy-L-threonine -> 4-Hydroxy-L-threonine + phosphate  (cytoplasm)
   Genes: WP_002887863.1 or A79E_RS22010
   MetaNetX MNXR239

5. NAD-dependent threonine 4-phosphate dehydrogenase, EC 1.1.1.262
   NAD+ + O-Phospho-4-hydroxy-L-threonine <-> 2-Amino-3-oxo-4-phosphonooxybutyrate + H+ + NADH  (cytoplasm)
   Genes: A79E_RS16010 or WP_004179336.1 or A79E_RS13355 or A79E_RS21825 or WP_004151623.1 or A79E_RS16010 or WP_004179336.1 or A79E_RS13355 or A79E_RS21825 or WP_004151623.1
   MetaNetX MNXR85368

6. 4-hydroxythreonine-4-phosphate dehydrogenase, EC 1.1.1.262
   2-Amino-3-oxo-4-phosphonooxybutyrate + H+ -> 3-Amino-2-oxopropyl phosphate + CO2  (cytoplasm)
   Genes: A79E_RS13355 or A79E_RS21825 or WP_004151623.1 or A79E_RS16010 or WP_004179336.1
   MetaNetX MNXR85587

7. pyridoxine 5-phosphate synthase, EC 2.6.99.2
   3-Amino-2-oxopropyl phosphate + 1-deoxy-D-xylulose 5-phosphate -> 2 H2O + H+ + Pyridoxine 5-phosphate + phosphate  (cytoplasm)
   Genes: A79E_RS06235 or WP_004180923.1
   MetaNetX MNXR8716

8. Pyridoxine 5-Phosphate Oxidase, EC 1.4.3.5
   O2 + Pyridoxine 5-phosphate -> Hydrogen peroxide + Pyridoxal 5-phosphate  (cytoplasm)
   Genes: A79E_RS11660
   MetaNetX MNXR4138

9. pyridoxine 5-phosphate oxidase (anaerboic, EC 1.4.3.5
   NAD+ + Pyridoxine 5-phosphate -> H+ + NADH + Pyridoxal 5-phosphate  (cytoplasm)

10. 4-(phosphonooxy)threonine:NAD oxidoreductase
   NAD+ + O-Phospho-4-hydroxy-L-threonine <-> 3-Amino-2-oxopropyl phosphate + CO2 + NADH  (cytoplasm)
   Genes: A79E_RS16010 or WP_004179336.1 or A79E_RS13355 or A79E_RS21825 or WP_004151623.1

11. Pyridoxamine Kinase, EC 2.7.1.35
   ATP + Pyridoxamine -> ADP + H+ + Pyridoxamine 5-phosphate  (cytoplasm)
   Genes: A79E_RS06855 or A79E_RS11670 or WP_004891462.1 or WP_002887853.1 or A79E_RS22015
   Rhea 25107; KEGG R02493; MetaNetX MNXR103357

12. Pyridoxamine 5-Phosphate Oxidase, EC 1.4.3.5
   H2O + O2 + Pyridoxamine 5-phosphate -> Hydrogen peroxide + Ammonium + Pyridoxal 5-phosphate  (cytoplasm)
   Genes: A79E_RS11660
   MetaNetX MNXR84084

13. Pyridoxal Kinase, EC 2.7.1.35
   ATP + Pyridoxal -> ADP + H+ + Pyridoxal 5-phosphate  (cytoplasm)
   Genes: WP_004891462.1 or A79E_RS11670 or A79E_RS06855 or A79E_RS22015 or WP_002887853.1
   Rhea 10227; KEGG R00174; MetaNetX MNXR103361

14. Pyridoxine Kinase, EC 2.7.1.35
   ATP + Pyridoxine -> ADP + H+ + Pyridoxine 5-phosphate  (cytoplasm)
   Genes: WP_004891462.1 or A79E_RS06855 or A79E_RS11670 or A79E_RS22015 or WP_002887853.1
   Rhea 25111; KEGG R01909; MetaNetX MNXR103362

Subsystem: Vitamin B6 metabolism